Pathway: Sphingolipid metabolism - Yersinia pestis Pestoides F (biovar Antiqua)
KEGG pathway ypp00600
Organism: Yersinia pestis Pestoides F (biovar Antiqua) (Prokaryotes > Bacteria > Enterobacteria > Yersinia)
Genes are placed on KEGG's reference pathway by orthology. The organism may not use every step.
Class: Metabolism > Lipid metabolism

[Reactions]
* Digalactosylceramide => Galactosylceramide. Digalactosylceramide + H2O <=> Galactosylceramide + D-Galactose (R04019, EC 3.2.1.22). Catalysed by alpha-galactosidase: YPDSF_1394.
* Sulfatide => Galactosylceramide. Sulfatide + H2O <=> Galactosylceramide + Sulfate (R04856, EC 3.1.6.1). Catalysed by arylsulfatase: YPDSF_0672.
* Lactosylceramide => Glucosylceramide. Lactosylceramide + H2O <=> Glucosylceramide + D-Galactose (R03355, EC 3.2.1.23). Catalysed by beta-galactosidase: YPDSF_1792.
* Gangliotriaosylceramide-II3 sulfate => Lactosylceramide sulfate. Gangliotriaosylceramide-II3 sulfate + H2O <=> Lactosylceramide sulfate + N-Acetyl-D-galactosamine (R12963, EC 3.2.1.52). Catalysed by hexosaminidase: YPDSF_2621.
* Globoside => alpha-D-Galactosyl-(1->4)-beta-D-galactosyl-(1->4)-beta-D-glucosyl-(1<->1)-ceramide. alpha-D-Galactosyl-(1->4)-beta-D-galactosyl-(1->4)-beta-D-glucosyl-(1<->1)-ceramide + N-Acetyl-D-galactosamine <=> Globoside + H2O (R04184, EC 3.2.1.52). Catalysed by hexosaminidase: YPDSF_2621.
* alpha-D-Galactosyl-(1->4)-beta-D-galactosyl-(1->4)-beta-D-glucosyl-(1<->1)-ceramide => Lactosylceramide. alpha-D-Galactosyl-(1->4)-beta-D-galactosyl-(1->4)-beta-D-glucosyl-(1<->1)-ceramide + H2O <=> D-Galactose + Lactosylceramide (R03618, EC 3.2.1.22). Catalysed by alpha-galactosidase: YPDSF_1394.
* N-Acetyl-D-galactosaminyl-(N-acetylneuraminyl)-D-galactosyl-D-glucosylceramide => GM3. N-Acetyl-D-galactosaminyl-(N-acetylneuraminyl)-D-galactosyl-D-glucosylceramide + H2O <=> GM3 + N-Acetyl-D-galactosamine (R04586, EC 3.2.1.52). Catalysed by hexosaminidase: YPDSF_2621.
* GA2 => Lactosylceramide. GA2 + H2O <=> Lactosylceramide + N-Acetyl-D-galactosamine (R03492, EC 3.2.1.52). Catalysed by hexosaminidase: YPDSF_2621.

[Other genes on the map]
* YPDSF_1140: glycosyl transferase
